Organism: Homo sapiens
Category: Metabolic

## Description
A triglyceride (TG, triacylglycerol, TAG, or triacylglyceride) is an ester derived from glycerol and three fatty acids. Triglycerides are the main constituents of body fat in humans and other animals, as well as vegetable fat. They are also present in the blood to enable the bidirectional transference of adipose fat and blood glucose from the liver, and are a major component of human skin oils. (Wikipedia) De novo biosynthesis of triglycerides is also known as the phosphatidic acid pathway, and it is mainly associated with the liver and adipose tissue. All membrane-localized enzymes are coloured dark green in the image. First, dihydroxyacetone phosphate (or glycerone phosphate) from glycolysis is used by the cytosolic enzyme glycerol-3-phosphate dehydrogenase [NAD(+)] to synthesize sn-glycerol 3-phosphate. Second, the mitochondrial outer membrane enzyme glycerol-3-phosphate acyltransferase esterifies an acyl-group to the sn-1 position of sn-glycerol 3-phosphate to form 1-acyl-sn-glycerol 3-phosphate (lysophosphatidic acid or LPA). The next three steps are localized to the endoplasmic reticulum membrane. The enzyme 1-acyl-sn-glycerol-3-phosphate acyltransferase converts LPA into phosphatidic acid (1,2-diacyl-sn-glycerol 3-phosphate) by esterifying an acyl-group to the sn-2 position of the glycerol backbone. Next, magnesium-dependent phosphatidate phosphatase catalyzes the conversion of phosphatidic acid into diacylglycerol. Last, the enzyme diacylglycerol O-acyltransferase synthesizes triacylglycerol from diacylglycerol and a fatty acyl-CoA.

## Steps
1. NADH + Dihydroxyacetone phosphate + Hydrogen Ion => NAD + Glycerol 3-phosphate; catalyst: Glycerol-3-phosphate dehydrogenase [NAD(+)], cytoplasmic (GPD1)
2. Octanoyl-CoA + Glycerol 3-phosphate => Coenzyme A + LPA(8:0/0:0); catalyst: Glycerol-3-phosphate acyltransferase 1, mitochondrial (GPAM)
3. LPA(8:0/0:0) + Anteisoheptadecanoyl-CoA => Coenzyme A + PA(8:0/a-17:0); catalyst: 1-acyl-sn-glycerol-3-phosphate acyltransferase alpha (AGPAT1)
4. PA(8:0/a-17:0) + Water => DG(8:0/a-17:0/0:0) + Phosphate; catalyst: Phosphatidate phosphatase LPIN1 (LPIN1)
5. Anteisopentadecanoyl-CoA + DG(8:0/a-17:0/0:0) => Coenzyme A + TG(8:0/a-17:0/a-15:0); catalyst: Diacylglycerol O-acyltransferase 1 (DGAT1)

## Linked pathways
Glycolysis via Dihydroxyacetone phosphate

## Proteins
Glycerol-3-phosphate acyltransferase 1, mitochondrial (GPAM, Q9HCL2); Glycerol-3-phosphate dehydrogenase [NAD(+)], cytoplasmic (GPD1, P21695); 1-acyl-sn-glycerol-3-phosphate acyltransferase alpha (AGPAT1, Q99943); Diacylglycerol O-acyltransferase 1 (DGAT1, O75907); Phosphatidate phosphatase LPIN1 (LPIN1, Q14693)

## Metabolites
Anteisoheptadecanoyl-CoA; Anteisopentadecanoyl-CoA; Coenzyme A; DG(8:0/a-17:0/0:0); Dihydroxyacetone phosphate; Glycerol 3-phosphate; Hydrogen Ion; LPA(8:0/0:0); NAD; NADH; Octanoyl-CoA; PA(8:0/a-17:0); Phosphate; TG(8:0/a-17:0/a-15:0); Water

## References
PMID 18238778, PMID 21873652, PMID 16214399, PMID 8944226, PMID 24549054, PMID 7772607, PMID 14702039, PMID 17974005

Pathway: De Novo Triacylglycerol Biosynthesis TG(8:0/a-17:0/a-15:0) (SMP0037443, PW038346)